One subsystem of KBase model GCF_000238255.3, a genome-scale metabolic model of Pseudoalteromonas spongiae UST010723-006: 3 reactions and 3 genes.
The model file names no subsystems; reactions are grouped by the subsystem or pathway that their identifiers have in BiGG, VMH, KEGG or MetaCyc, so a group may be only a fragment of its pathway.

1. UDP-N-acetylmuramate:L-alanine ligase (ADP-forming), EC 6.3.2.8
   ATP + L-Alanine + UDP-MurNAc -> ADP + Phosphate + H+ + UDP-N-acetylmuramoyl-L-alanine  (cytosol)
   Genes: PSPO_RS01710
   KEGG R03193

2. UDP-N-acetylmuramoyl-L-alanine:D-glutamate ligase(ADP-forming), EC 6.3.2.9
   ATP + D-Glutamate + UDP-N-acetylmuramoyl-L-alanine -> ADP + Phosphate + H+ + UDP-N-acetylmuramoyl-L-alanyl-D-glutamate  (cytosol)
   Genes: PSPO_RS01695
   KEGG R02783

3. glutamate racemase, EC 5.1.1.3
   L-Glutamate <-> D-Glutamate  (cytosol)
   Genes: PSPO_RS01120
   KEGG R00260

Genes: PSPO_RS01710, PSPO_RS01695, PSPO_RS01120

Subsystem: D-Glutamine and D-glutamate metabolism